Chlorocyclohexane and chlorobenzene degradation in [Clostridium] methylpentosum (metagenomic species pangenome msp_0150c)
Subsystem of Gut microbiome atlas model msp_0150c, a genome-scale metabolic model of [Clostridium] methylpentosum (metagenomic species pangenome msp_0150c). It holds 5 reactions.
The model file names no subsystems; reactions are grouped by the subsystem or pathway that their identifiers have in BiGG, VMH, KEGG or MetaCyc, so a group may be only a fragment of its pathway.

1. Chloroacetic acid halidohydrolase (rxn03599), EC 3.8.1.2, 3.8.1.3
   H2O + Chloroacetic acid <=> H+ + Cl- + Glycolate  (cytosol)

2. 1,3,4,6-Tetrachloro-1,4-cyclohexadiene chlorohydrolase (rxn03670), EC 3.8.1.5
   H2O + 1,3,4,6-Tetrachloro-1,4-cyclohexadiene <=> H+ + Cl- + 2,4,5-Trichloro-2,5-cyclohexadiene-1-ol  (cytosol)

3. rxn03671, EC 3.8.1.5
   H2O + 2,4,5-Trichloro-2,5-cyclohexadiene-1-ol <=> H+ + Cl- + 2,5-Dichloro-2,5-cyclohexadiene-1,4-diol  (cytosol)

4. beta-hexachlorocyclohexane halidohydrolase (rxn07484), EC 3.8.1.5
   H2O + beta-BHC <=> H+ + Cl- + beta-2,3,4,5,6-Pentachlorocyclohexanol  (cytosol)

5. beta-2,3,4,5,6-Pentachlorocyclohexanol halidohydrolase (rxn07485), EC 3.8.1.5
   H2O + beta-2,3,4,5,6-Pentachlorocyclohexanol <=> H+ + Cl- + beta-2,3,5,6-Tetrachloro-1,4-cyclohexanediol  (cytosol)